v1 (niazchebuet/mazie_CH): Stilbenoid, diarylheptanoid and gingerol biosynthesis
Organism: Zea mays
3 reactions and 24 genes.
The model file names no subsystems; reactions are grouped by the subsystem or pathway that their identifiers have in BiGG, VMH, KEGG or MetaCyc, so a group may be only a fragment of its pathway.

1. Malonyl-CoA 4-coumaroyl-CoA malonyltransferase (cyclizing) (R01614[d])
   P-Coumaroyl-CoA + 3 Malonyl-CoA => 4 CO2 + 4 CoA + Resveratrol  ( Mesophyll cytosol)

2. rxn02968 (R04257[p])
   Resveratrol => Piceatannol  ( Bundle sheath plastid)
   Genes: LOC100501810 or AC209987.4_FG002 or LOC100501810 or LOC103635008 or LOC100501810 or LOC100194166 or LOC100501810 or LOC103636404 or LOC100501810 or LOC100384722 or LOC100501810 or LOC100193331 or LOC100501810 or LOC100281654 or LOC100501810 or GRMZM2G058925 or LOC100501810 or LOC100280087 or LOC100501810 or LOC103638801 or LOC100501810 or LOC103632819 or LOC100501810 or GRMZM2G013357 or LOC100501810 or LOC100193602 or LOC100501810 or LOC100272666 or LOC100501810 or LOC100126887 or LOC100501810 or LOC100501739 or LOC100501810 or LOC100273063 or LOC100501810 or LOC100273463 or LOC100501810 or AC205536.3_FG003 or LOC100501810 or LOC100191305 or LOC100501810 or LOC103646156 or LOC100501810 or AC210173.4_FG005 or LOC100501810 or GRMZM2G012966 or AC209987.4_FG002 or LOC103635008 or AC209987.4_FG002 or LOC100194166 or AC209987.4_FG002 or LOC103636404 or AC209987.4_FG002 or LOC100384722 or AC209987.4_FG002 or LOC100193331 or AC209987.4_FG002 or LOC100281654 or AC209987.4_FG002 or GRMZM2G058925 or AC209987.4_FG002 or LOC100280087 or AC209987.4_FG002 or LOC103638801 or AC209987.4_FG002 or LOC103632819 or AC209987.4_FG002 or GRMZM2G013357 or AC209987.4_FG002 or LOC100193602 or AC209987.4_FG002 or LOC100272666 or AC209987.4_FG002 or LOC100126887 or AC209987.4_FG002 or LOC100501739 or AC209987.4_FG002 or LOC100273063 or AC209987.4_FG002 or LOC100273463 or AC209987.4_FG002 or AC205536.3_FG003 or AC209987.4_FG002 or LOC100191305 or AC209987.4_FG002 or LOC103646156 or AC209987.4_FG002 or AC210173.4_FG005 or AC209987.4_FG002 or GRMZM2G012966 or LOC103635008 or LOC100194166 or LOC103635008 or LOC103636404 or LOC103635008 or LOC100384722 or LOC103635008 or LOC100193331 or LOC103635008 or LOC100281654 or LOC103635008 or GRMZM2G058925 or LOC103635008 or LOC100280087 or LOC103635008 or LOC103638801 or LOC103635008 or LOC103632819 or LOC103635008 or GRMZM2G013357 or LOC103635008 or LOC100193602 or LOC103635008 or LOC100272666 or LOC103635008 or LOC100126887 or LOC103635008 or LOC100501739 or LOC103635008 or LOC100273063 or LOC103635008 or LOC100273463 or LOC103635008 or AC205536.3_FG003 or LOC103635008 or LOC100191305 or LOC103635008 or LOC103646156 or LOC103635008 or AC210173.4_FG005 or LOC103635008 or GRMZM2G012966 or LOC100194166 or LOC103636404 or LOC100194166 or LOC100384722 or LOC100194166 or LOC100193331 or LOC100194166 or LOC100281654 or LOC100194166 or GRMZM2G058925 or LOC100194166 or LOC100280087 or LOC100194166 or LOC103638801 or LOC100194166 or LOC103632819 or LOC100194166 or GRMZM2G013357 or LOC100194166 or LOC100193602 or LOC100194166 or LOC100272666 or LOC100194166 or LOC100126887 or LOC100194166 or LOC100501739 or LOC100194166 or LOC100273063 or LOC100194166 or LOC100273463 or LOC100194166 or AC205536.3_FG003 or LOC100194166 or LOC100191305 or LOC100194166 or LOC103646156 or LOC100194166 or AC210173.4_FG005 or LOC100194166 or GRMZM2G012966 or LOC103636404 or LOC100384722 or LOC103636404 or LOC100193331 or LOC103636404 or LOC100281654 or LOC103636404 or GRMZM2G058925 or LOC103636404 or LOC100280087 or LOC103636404 or LOC103638801 or LOC103636404 or LOC103632819 or LOC103636404 or GRMZM2G013357 or LOC103636404 or LOC100193602 or LOC103636404 or LOC100272666 or LOC103636404 or LOC100126887 or LOC103636404 or LOC100501739 or LOC103636404 or LOC100273063 or LOC103636404 or LOC100273463 or LOC103636404 or AC205536.3_FG003 or LOC103636404 or LOC100191305 or LOC103636404 or LOC103646156 or LOC103636404 or AC210173.4_FG005 or LOC103636404 or GRMZM2G012966 or LOC100384722 or LOC100193331 or LOC100384722 or LOC100281654 or LOC100384722 or GRMZM2G058925 or LOC100384722 or LOC100280087 or LOC100384722 or LOC103638801 or LOC100384722 or LOC103632819 or LOC100384722 or GRMZM2G013357 or LOC100384722 or LOC100193602 or LOC100384722 or LOC100272666 or LOC100384722 or LOC100126887 or LOC100384722 or LOC100501739 or LOC100384722 or LOC100273063 or LOC100384722 or LOC100273463 or LOC100384722 or AC205536.3_FG003 or LOC100384722 or LOC100191305 or LOC100384722 or LOC103646156 or LOC100384722 or AC210173.4_FG005 or LOC100384722 or GRMZM2G012966 or LOC100193331 or LOC100281654 or LOC100193331 or GRMZM2G058925 or LOC100193331 or LOC100280087 or LOC100193331 or LOC103638801 or LOC100193331 or LOC103632819 or LOC100193331 or GRMZM2G013357 or LOC100193331 or LOC100193602 or LOC100193331 or LOC100272666 or LOC100193331 or LOC100126887 or LOC100193331 or LOC100501739 or LOC100193331 or LOC100273063 or LOC100193331 or LOC100273463 or LOC100193331 or AC205536.3_FG003 or LOC100193331 or LOC100191305 or LOC100193331 or LOC103646156 or LOC100193331 or AC210173.4_FG005 or LOC100193331 or GRMZM2G012966 or LOC100281654 or GRMZM2G058925 or LOC100281654 or LOC100280087 or LOC100281654 or LOC103638801 or LOC100281654 or LOC103632819 or LOC100281654 or GRMZM2G013357 or LOC100281654 or LOC100193602 or LOC100281654 or LOC100272666 or LOC100281654 or LOC100126887 or LOC100281654 or LOC100501739 or LOC100281654 or LOC100273063 or LOC100281654 or LOC100273463 or LOC100281654 or AC205536.3_FG003 or LOC100281654 or LOC100191305 or LOC100281654 or LOC103646156 or LOC100281654 or AC210173.4_FG005 or LOC100281654 or GRMZM2G012966 or GRMZM2G058925 or LOC100280087 or GRMZM2G058925 or LOC103638801 or GRMZM2G058925 or LOC103632819 or GRMZM2G058925 or GRMZM2G013357 or GRMZM2G058925 or LOC100193602 or GRMZM2G058925 or LOC100272666 or GRMZM2G058925 or LOC100126887 or GRMZM2G058925 or LOC100501739 or GRMZM2G058925 or LOC100273063 or GRMZM2G058925 or LOC100273463 or GRMZM2G058925 or AC205536.3_FG003 or GRMZM2G058925 or LOC100191305 or GRMZM2G058925 or LOC103646156 or GRMZM2G058925 or AC210173.4_FG005 or GRMZM2G058925 or GRMZM2G012966 or LOC100280087 or LOC103638801 or LOC100280087 or LOC103632819 or LOC100280087 or GRMZM2G013357 or LOC100280087 or LOC100193602 or LOC100280087 or LOC100272666 or LOC100280087 or LOC100126887 or LOC100280087 or LOC100501739 or LOC100280087 or LOC100273063 or LOC100280087 or LOC100273463 or LOC100280087 or AC205536.3_FG003 or LOC100280087 or LOC100191305 or LOC100280087 or LOC103646156 or LOC100280087 or AC210173.4_FG005 or LOC100280087 or GRMZM2G012966 or LOC103638801 or LOC103632819 or LOC103638801 or GRMZM2G013357 or LOC103638801 or LOC100193602 or LOC103638801 or LOC100272666 or LOC103638801 or LOC100126887 or LOC103638801 or LOC100501739 or LOC103638801 or LOC100273063 or LOC103638801 or LOC100273463 or LOC103638801 or AC205536.3_FG003 or LOC103638801 or LOC100191305 or LOC103638801 or LOC103646156 or LOC103638801 or AC210173.4_FG005 or LOC103638801 or GRMZM2G012966 or LOC103632819 or GRMZM2G013357 or LOC103632819 or LOC100193602 or LOC103632819 or LOC100272666 or LOC103632819 or LOC100126887 or LOC103632819 or LOC100501739 or LOC103632819 or LOC100273063 or LOC103632819 or LOC100273463 or LOC103632819 or AC205536.3_FG003 or LOC103632819 or LOC100191305 or LOC103632819 or LOC103646156 or LOC103632819 or AC210173.4_FG005 or LOC103632819 or GRMZM2G012966 or GRMZM2G013357 or LOC100193602 or GRMZM2G013357 or LOC100272666 or GRMZM2G013357 or LOC100126887 or GRMZM2G013357 or LOC100501739 or GRMZM2G013357 or LOC100273063 or GRMZM2G013357 or LOC100273463 or GRMZM2G013357 or AC205536.3_FG003 or GRMZM2G013357 or LOC100191305 or GRMZM2G013357 or LOC103646156 or GRMZM2G013357 or AC210173.4_FG005 or GRMZM2G013357 or GRMZM2G012966 or LOC100193602 or LOC100272666 or LOC100193602 or LOC100126887 or LOC100193602 or LOC100501739 or LOC100193602 or LOC100273063 or LOC100193602 or LOC100273463 or LOC100193602 or AC205536.3_FG003 or LOC100193602 or LOC100191305 or LOC100193602 or LOC103646156 or LOC100193602 or AC210173.4_FG005 or LOC100193602 or GRMZM2G012966 or LOC100272666 or LOC100126887 or LOC100272666 or LOC100501739 or LOC100272666 or LOC100273063 or LOC100272666 or LOC100273463 or LOC100272666 or AC205536.3_FG003 or LOC100272666 or LOC100191305 or LOC100272666 or LOC103646156 or LOC100272666 or AC210173.4_FG005 or LOC100272666 or GRMZM2G012966 or LOC100126887 or LOC100501739 or LOC100126887 or LOC100273063 or LOC100126887 or LOC100273463 or LOC100126887 or AC205536.3_FG003 or LOC100126887 or LOC100191305 or LOC100126887 or LOC103646156 or LOC100126887 or AC210173.4_FG005 or LOC100126887 or GRMZM2G012966 or LOC100501739 or LOC100273063 or LOC100501739 or LOC100273463 or LOC100501739 or AC205536.3_FG003 or LOC100501739 or LOC100191305 or LOC100501739 or LOC103646156 or LOC100501739 or AC210173.4_FG005 or LOC100501739 or GRMZM2G012966 or LOC100273063 or LOC100273463 or LOC100273063 or AC205536.3_FG003 or LOC100273063 or LOC100191305 or LOC100273063 or LOC103646156 or LOC100273063 or AC210173.4_FG005 or LOC100273063 or GRMZM2G012966 or LOC100273463 or AC205536.3_FG003 or LOC100273463 or LOC100191305 or LOC100273463 or LOC103646156 or LOC100273463 or AC210173.4_FG005 or LOC100273463 or GRMZM2G012966 or AC205536.3_FG003 or LOC100191305 or AC205536.3_FG003 or LOC103646156 or AC205536.3_FG003 or AC210173.4_FG005 or AC205536.3_FG003 or GRMZM2G012966 or LOC100191305 or LOC103646156 or LOC100191305 or AC210173.4_FG005 or LOC100191305 or GRMZM2G012966 or LOC103646156 or AC210173.4_FG005 or LOC103646156 or GRMZM2G012966 or AC210173.4_FG005 or GRMZM2G012966

3. rxn02968 (R04257[q])
   Resveratrol => Piceatannol  ( Mesophyll plastid)
   Genes: LOC100501810 or AC209987.4_FG002 or LOC100501810 or LOC103635008 or LOC100501810 or LOC100194166 or LOC100501810 or LOC103636404 or LOC100501810 or LOC100384722 or LOC100501810 or LOC100193331 or LOC100501810 or LOC100281654 or LOC100501810 or GRMZM2G058925 or LOC100501810 or LOC100280087 or LOC100501810 or LOC103638801 or LOC100501810 or LOC103632819 or LOC100501810 or GRMZM2G013357 or LOC100501810 or LOC100193602 or LOC100501810 or LOC100272666 or LOC100501810 or LOC100126887 or LOC100501810 or LOC100501739 or LOC100501810 or LOC100273063 or LOC100501810 or LOC100273463 or LOC100501810 or AC205536.3_FG003 or LOC100501810 or LOC100191305 or LOC100501810 or LOC103646156 or LOC100501810 or AC210173.4_FG005 or LOC100501810 or GRMZM2G012966 or AC209987.4_FG002 or LOC103635008 or AC209987.4_FG002 or LOC100194166 or AC209987.4_FG002 or LOC103636404 or AC209987.4_FG002 or LOC100384722 or AC209987.4_FG002 or LOC100193331 or AC209987.4_FG002 or LOC100281654 or AC209987.4_FG002 or GRMZM2G058925 or AC209987.4_FG002 or LOC100280087 or AC209987.4_FG002 or LOC103638801 or AC209987.4_FG002 or LOC103632819 or AC209987.4_FG002 or GRMZM2G013357 or AC209987.4_FG002 or LOC100193602 or AC209987.4_FG002 or LOC100272666 or AC209987.4_FG002 or LOC100126887 or AC209987.4_FG002 or LOC100501739 or AC209987.4_FG002 or LOC100273063 or AC209987.4_FG002 or LOC100273463 or AC209987.4_FG002 or AC205536.3_FG003 or AC209987.4_FG002 or LOC100191305 or AC209987.4_FG002 or LOC103646156 or AC209987.4_FG002 or AC210173.4_FG005 or AC209987.4_FG002 or GRMZM2G012966 or LOC103635008 or LOC100194166 or LOC103635008 or LOC103636404 or LOC103635008 or LOC100384722 or LOC103635008 or LOC100193331 or LOC103635008 or LOC100281654 or LOC103635008 or GRMZM2G058925 or LOC103635008 or LOC100280087 or LOC103635008 or LOC103638801 or LOC103635008 or LOC103632819 or LOC103635008 or GRMZM2G013357 or LOC103635008 or LOC100193602 or LOC103635008 or LOC100272666 or LOC103635008 or LOC100126887 or LOC103635008 or LOC100501739 or LOC103635008 or LOC100273063 or LOC103635008 or LOC100273463 or LOC103635008 or AC205536.3_FG003 or LOC103635008 or LOC100191305 or LOC103635008 or LOC103646156 or LOC103635008 or AC210173.4_FG005 or LOC103635008 or GRMZM2G012966 or LOC100194166 or LOC103636404 or LOC100194166 or LOC100384722 or LOC100194166 or LOC100193331 or LOC100194166 or LOC100281654 or LOC100194166 or GRMZM2G058925 or LOC100194166 or LOC100280087 or LOC100194166 or LOC103638801 or LOC100194166 or LOC103632819 or LOC100194166 or GRMZM2G013357 or LOC100194166 or LOC100193602 or LOC100194166 or LOC100272666 or LOC100194166 or LOC100126887 or LOC100194166 or LOC100501739 or LOC100194166 or LOC100273063 or LOC100194166 or LOC100273463 or LOC100194166 or AC205536.3_FG003 or LOC100194166 or LOC100191305 or LOC100194166 or LOC103646156 or LOC100194166 or AC210173.4_FG005 or LOC100194166 or GRMZM2G012966 or LOC103636404 or LOC100384722 or LOC103636404 or LOC100193331 or LOC103636404 or LOC100281654 or LOC103636404 or GRMZM2G058925 or LOC103636404 or LOC100280087 or LOC103636404 or LOC103638801 or LOC103636404 or LOC103632819 or LOC103636404 or GRMZM2G013357 or LOC103636404 or LOC100193602 or LOC103636404 or LOC100272666 or LOC103636404 or LOC100126887 or LOC103636404 or LOC100501739 or LOC103636404 or LOC100273063 or LOC103636404 or LOC100273463 or LOC103636404 or AC205536.3_FG003 or LOC103636404 or LOC100191305 or LOC103636404 or LOC103646156 or LOC103636404 or AC210173.4_FG005 or LOC103636404 or GRMZM2G012966 or LOC100384722 or LOC100193331 or LOC100384722 or LOC100281654 or LOC100384722 or GRMZM2G058925 or LOC100384722 or LOC100280087 or LOC100384722 or LOC103638801 or LOC100384722 or LOC103632819 or LOC100384722 or GRMZM2G013357 or LOC100384722 or LOC100193602 or LOC100384722 or LOC100272666 or LOC100384722 or LOC100126887 or LOC100384722 or LOC100501739 or LOC100384722 or LOC100273063 or LOC100384722 or LOC100273463 or LOC100384722 or AC205536.3_FG003 or LOC100384722 or LOC100191305 or LOC100384722 or LOC103646156 or LOC100384722 or AC210173.4_FG005 or LOC100384722 or GRMZM2G012966 or LOC100193331 or LOC100281654 or LOC100193331 or GRMZM2G058925 or LOC100193331 or LOC100280087 or LOC100193331 or LOC103638801 or LOC100193331 or LOC103632819 or LOC100193331 or GRMZM2G013357 or LOC100193331 or LOC100193602 or LOC100193331 or LOC100272666 or LOC100193331 or LOC100126887 or LOC100193331 or LOC100501739 or LOC100193331 or LOC100273063 or LOC100193331 or LOC100273463 or LOC100193331 or AC205536.3_FG003 or LOC100193331 or LOC100191305 or LOC100193331 or LOC103646156 or LOC100193331 or AC210173.4_FG005 or LOC100193331 or GRMZM2G012966 or LOC100281654 or GRMZM2G058925 or LOC100281654 or LOC100280087 or LOC100281654 or LOC103638801 or LOC100281654 or LOC103632819 or LOC100281654 or GRMZM2G013357 or LOC100281654 or LOC100193602 or LOC100281654 or LOC100272666 or LOC100281654 or LOC100126887 or LOC100281654 or LOC100501739 or LOC100281654 or LOC100273063 or LOC100281654 or LOC100273463 or LOC100281654 or AC205536.3_FG003 or LOC100281654 or LOC100191305 or LOC100281654 or LOC103646156 or LOC100281654 or AC210173.4_FG005 or LOC100281654 or GRMZM2G012966 or GRMZM2G058925 or LOC100280087 or GRMZM2G058925 or LOC103638801 or GRMZM2G058925 or LOC103632819 or GRMZM2G058925 or GRMZM2G013357 or GRMZM2G058925 or LOC100193602 or GRMZM2G058925 or LOC100272666 or GRMZM2G058925 or LOC100126887 or GRMZM2G058925 or LOC100501739 or GRMZM2G058925 or LOC100273063 or GRMZM2G058925 or LOC100273463 or GRMZM2G058925 or AC205536.3_FG003 or GRMZM2G058925 or LOC100191305 or GRMZM2G058925 or LOC103646156 or GRMZM2G058925 or AC210173.4_FG005 or GRMZM2G058925 or GRMZM2G012966 or LOC100280087 or LOC103638801 or LOC100280087 or LOC103632819 or LOC100280087 or GRMZM2G013357 or LOC100280087 or LOC100193602 or LOC100280087 or LOC100272666 or LOC100280087 or LOC100126887 or LOC100280087 or LOC100501739 or LOC100280087 or LOC100273063 or LOC100280087 or LOC100273463 or LOC100280087 or AC205536.3_FG003 or LOC100280087 or LOC100191305 or LOC100280087 or LOC103646156 or LOC100280087 or AC210173.4_FG005 or LOC100280087 or GRMZM2G012966 or LOC103638801 or LOC103632819 or LOC103638801 or GRMZM2G013357 or LOC103638801 or LOC100193602 or LOC103638801 or LOC100272666 or LOC103638801 or LOC100126887 or LOC103638801 or LOC100501739 or LOC103638801 or LOC100273063 or LOC103638801 or LOC100273463 or LOC103638801 or AC205536.3_FG003 or LOC103638801 or LOC100191305 or LOC103638801 or LOC103646156 or LOC103638801 or AC210173.4_FG005 or LOC103638801 or GRMZM2G012966 or LOC103632819 or GRMZM2G013357 or LOC103632819 or LOC100193602 or LOC103632819 or LOC100272666 or LOC103632819 or LOC100126887 or LOC103632819 or LOC100501739 or LOC103632819 or LOC100273063 or LOC103632819 or LOC100273463 or LOC103632819 or AC205536.3_FG003 or LOC103632819 or LOC100191305 or LOC103632819 or LOC103646156 or LOC103632819 or AC210173.4_FG005 or LOC103632819 or GRMZM2G012966 or GRMZM2G013357 or LOC100193602 or GRMZM2G013357 or LOC100272666 or GRMZM2G013357 or LOC100126887 or GRMZM2G013357 or LOC100501739 or GRMZM2G013357 or LOC100273063 or GRMZM2G013357 or LOC100273463 or GRMZM2G013357 or AC205536.3_FG003 or GRMZM2G013357 or LOC100191305 or GRMZM2G013357 or LOC103646156 or GRMZM2G013357 or AC210173.4_FG005 or GRMZM2G013357 or GRMZM2G012966 or LOC100193602 or LOC100272666 or LOC100193602 or LOC100126887 or LOC100193602 or LOC100501739 or LOC100193602 or LOC100273063 or LOC100193602 or LOC100273463 or LOC100193602 or AC205536.3_FG003 or LOC100193602 or LOC100191305 or LOC100193602 or LOC103646156 or LOC100193602 or AC210173.4_FG005 or LOC100193602 or GRMZM2G012966 or LOC100272666 or LOC100126887 or LOC100272666 or LOC100501739 or LOC100272666 or LOC100273063 or LOC100272666 or LOC100273463 or LOC100272666 or AC205536.3_FG003 or LOC100272666 or LOC100191305 or LOC100272666 or LOC103646156 or LOC100272666 or AC210173.4_FG005 or LOC100272666 or GRMZM2G012966 or LOC100126887 or LOC100501739 or LOC100126887 or LOC100273063 or LOC100126887 or LOC100273463 or LOC100126887 or AC205536.3_FG003 or LOC100126887 or LOC100191305 or LOC100126887 or LOC103646156 or LOC100126887 or AC210173.4_FG005 or LOC100126887 or GRMZM2G012966 or LOC100501739 or LOC100273063 or LOC100501739 or LOC100273463 or LOC100501739 or AC205536.3_FG003 or LOC100501739 or LOC100191305 or LOC100501739 or LOC103646156 or LOC100501739 or AC210173.4_FG005 or LOC100501739 or GRMZM2G012966 or LOC100273063 or LOC100273463 or LOC100273063 or AC205536.3_FG003 or LOC100273063 or LOC100191305 or LOC100273063 or LOC103646156 or LOC100273063 or AC210173.4_FG005 or LOC100273063 or GRMZM2G012966 or LOC100273463 or AC205536.3_FG003 or LOC100273463 or LOC100191305 or LOC100273463 or LOC103646156 or LOC100273463 or AC210173.4_FG005 or LOC100273463 or GRMZM2G012966 or AC205536.3_FG003 or LOC100191305 or AC205536.3_FG003 or LOC103646156 or AC205536.3_FG003 or AC210173.4_FG005 or AC205536.3_FG003 or GRMZM2G012966 or LOC100191305 or LOC103646156 or LOC100191305 or AC210173.4_FG005 or LOC100191305 or GRMZM2G012966 or LOC103646156 or AC210173.4_FG005 or LOC103646156 or GRMZM2G012966 or AC210173.4_FG005 or GRMZM2G012966